Automatically generated model for Zebrafish-Muscle-het - Zebrafish-Muscle-het (SimonLammmm/ad-pd-retinoid): Arachidonic acid metabolism
Organism: an organism or community that the file does not name
4 reactions.
The model file names no subsystems; reactions are grouped by the subsystem or pathway that their identifiers have in BiGG, VMH, KEGG or MetaCyc, so a group may be only a fragment of its pathway.

1. [endoplasmic reticulum membrane], EC 1.14.14.1
   15HPET c [membrane] <-> 15H-11,12-EETA [endoplasmic reticulum lumen]
   KEGG R07042

2. [endoplasmic reticulum membrane], EC 1.14.14.1
   15HPET c [membrane] <-> 15H-11,12-EETA [endoplasmic reticulum lumen]
   KEGG R07042

3. [endoplasmic reticulum membrane], EC 1.14.14.1
   H2O [endoplasmic reticulum lumen] + 15H-11,12-EETA [endoplasmic reticulum lumen] <-> 11,12,15-THETA [membrane]
   KEGG R07044

4. [endoplasmic reticulum membrane], EC 1.14.14.1
   H2O [endoplasmic reticulum lumen] + 15H-11,12-EETA [endoplasmic reticulum lumen] <-> 11,12,15-THETA [membrane]
   KEGG R07044